A KEGG organism pathway
Organism: Brachyspira pilosicoli P43/6/78 (Prokaryotes > Bacteria > Spirochaetota > Brachyspira)
Projected from a reference pathway through KEGG orthologs, so not all of it need apply to this organism.
Only part of this genome's gene assignments is listed here.

## Reaction sequence 1 (genes listed for only part of it)
1. D-Glucose 1-phosphate => dTDP-glucose. dTTP + D-Glucose 1-phosphate <=> Diphosphate + dTDP-glucose (R02328, EC 2.7.7.24). Catalysed by glucose-1-phosphate thymidylyltransferase: BPP43_06785.
2. dTDP-glucose => dTDP-4-oxo-6-deoxy-D-glucose. dTDP-glucose <=> dTDP-4-oxo-6-deoxy-D-glucose + H2O (R06513, EC 4.2.1.46). Catalysed by dTDP-glucose 4,6-dehydratase: BPP43_08435.
3. dTDP-4-oxo-6-deoxy-D-glucose => dTDP-4-dehydro-beta-L-rhamnose. Reaction R06514.
4. dTDP-4-dehydro-beta-L-rhamnose => dTDP-L-rhamnose. Reaction R02777.

## Further reactions
- D-Glucose 1-phosphate <=> D-Glucose 6-phosphate (R08639, EC 5.4.2.2). Catalysed by phosphoglucomutase: BPP43_09310.
- 1D-myo-Inositol 3-phosphate => myo-Inositol. 1D-myo-Inositol 3-phosphate + H2O <=> myo-Inositol + Orthophosphate (R01187, EC 3.1.3.25). Catalysed by myo-inositol-1(or 4)-monophosphatase: BPP43_00530.
- D-Glucose => D-Glucose 6-phosphate. ATP + D-Glucose <=> ADP + D-Glucose 6-phosphate (R00299, EC 2.7.1.2). Catalysed by glucokinase: BPP43_06465.

This pathway is Streptomycin biosynthesis - Brachyspira pilosicoli P43/6/78.
KEGG pathway bpip00521
Class: Metabolism > Biosynthesis of other secondary metabolites
